Amino sugar and nucleotide sugar metabolism in Borrelia afzelii HLJ01
Subsystem of Path2Models BMID000000142692, a genome-scale metabolic model of Borrelia afzelii HLJ01. It holds 15 reactions and 13 genes.
The model assigns no subsystems; reactions are grouped by the KEGG pathway of their KEGG reaction, so a group may be only a fragment of its pathway. Arrows are two-way because the pipeline did not curate directions.

1. UTP:alpha-D-glucose-1-phosphate uridylyltransferase, EC 2.7.7.9
   H(+) + diphosphate(3-) + UDP-D-glucose(2-) <-> H(+) + UTP (3-) + alpha-D-glucose 1-phosphate(2-)  (intracellular)
   Genes: BafHLJ01_0220

2. UDP-glucuronate 4-epimerase, EC 5.1.3.6
   UDP-alpha-D-galacturonate <-> UDP-alpha-D-glucuronate(3-)  (intracellular)
   Genes: BafHLJ01_0486

3. N-Acetyl-D-glucosamine-6-phosphate amidohydrolase, EC 3.5.1.25
   H2O + N-acetyl-D-glucosamine 6-phosphate <-> acetate + 2-ammonio-2-deoxy-D-glucopyranose 6-phosphate(1-)  (intracellular)
   Genes: BafHLJ01_0154

4. D-glucosamine-6-phosphate aminohydrolase (ketol isomerizing), EC 3.5.99.6
   H2O + 2-ammonio-2-deoxy-D-glucopyranose 6-phosphate(1-) <-> NH4(+) + beta-D-fructofuranose 6-phosphate(2-)  (intracellular)
   Genes: BafHLJ01_0156

5. alpha-D-Glucose 6-phosphate ketol-isomerase, EC 5.3.1.9
   beta-D-fructofuranose 6-phosphate(2-) <-> alpha-D-glucose 6-phosphate(2-)  (intracellular)
   Genes: BafHLJ01_0801

6. Protein-N(pai)-phosphohistidine:sugar N(pai)-phosphotransferase, EC 2.7.1.69
   2 H(+) + alpha-D-glucose 6-phosphate(2-) + Protein histidine <-> D-glucopyranose + Protein N(pi)-phospho-L-histidine  (intracellular)
   Genes: BafHLJ01_0121 or BafHLJ01_0611 or BafHLJ01_0712

7. Protein-N(pai)-phosphohistidine:sugar N(pai)-phosphotransferase, EC 2.7.1.69
   2 H(+) + N-acetyl-beta-muramate 6-phosphate + Protein histidine <-> N-acetylmuramate + Protein N(pi)-phospho-L-histidine  (intracellular)
   Genes: BafHLJ01_0611

8. D-mannose-6-phosphate aldose-ketose-isomerase, EC 5.3.1.8
   beta-D-fructofuranose 6-phosphate(2-) <-> D-mannopyranose 6-phosphate(2-)  (intracellular)
   Genes: BafHLJ01_0442

9. L-glutamine:D-fructose-6-phosphate isomerase (deaminating), EC 2.6.1.16
   L-glutamine zwitterion + beta-D-fructofuranose 6-phosphate(2-) <-> 2-ammonio-2-deoxy-D-glucopyranose 6-phosphate(1-) + L-glutamate  (intracellular)
   Genes: BafHLJ01_0156

10. acetyl-CoA:D-glucosamine-6-phosphate N-acetyltransferase, EC 2.3.1.4
   H(+) + CoA + N-acetyl-D-glucosamine 6-phosphate <-> acetyl-CoA(4-) + 2-ammonio-2-deoxy-D-glucopyranose 6-phosphate(1-)  (intracellular)
   Genes: BafHLJ01_0154

11. Phosphoenolpyruvate:UDP-N-acetyl-D-glucosamine 1-carboxyvinyl-transferase, EC 2.5.1.7
   UDP-N-acetyl-alpha-D-glucosamine(2-) + phosphoenolpyruvate <-> UDP-N-acetyl-3-O-(1-carboxylatovinyl)-alpha-D-glucosamine + phosphate  (intracellular)
   Genes: BafHLJ01_0520

12. UDP-N-acetylmuramate:NADP+ oxidoreductase, EC 1.1.1.158
   H(+) + NADH(2-) + UDP-N-acetyl-3-O-(1-carboxylatovinyl)-alpha-D-glucosamine <-> UDP-N-acetyl-alpha-D-muramate + NAD(+)  (intracellular)
   Genes: BafHLJ01_0654

13. UDP-N-acetylmuramate:NADP+ oxidoreductase, EC 1.1.1.158
   H(+) + UDP-N-acetyl-3-O-(1-carboxylatovinyl)-alpha-D-glucosamine + NADPH <-> NADP(+) + UDP-N-acetyl-alpha-D-muramate  (intracellular)
   Genes: BafHLJ01_0654

14. N-Acetyl-D-glucosamine 6-phosphate 2-epimerase, EC 5.1.3.9
   N-acetyl-D-glucosamine 6-phosphate <-> N-acetyl-D-mannosamine-6-phosphate  (intracellular)
   Genes: BafHLJ01_0711

15. chitobiose N-acetylglucosaminohydrolase, EC 3.2.1.52
   N,N'-diacetylchitobiose + H2O <-> 2 N-acetyl-D-glucosamine  (intracellular)
   Genes: BafHLJ01_0681